One subsystem of AGORA2 Escherichia coli KTE34, a genome-scale metabolic model of Escherichia coli KTE34, version 2.01: 6 reactions and 2 genes.

1. 7-alpha-hydroxysteroid dehydrogenase
   Cholate + Nicotinamide adenine dinucleotide <-> 3alpha,12alpha-Dihydroxy-7-oxo-5beta-cholanate + proton + Nicotinamide adenine dinucleotide - reduced  (cytosol)

2. 7-alpha hydroxysteroid dehydrogenase, NAD+ dependent, cholate specific, periplasmatic
   Cholate [periplasm] + Nicotinamide adenine dinucleotide [cytosol] <-> 3alpha,12alpha-Dihydroxy-7-oxo-5beta-cholanate [periplasm] + proton [cytosol] + Nicotinamide adenine dinucleotide - reduced [cytosol]

3. 7-alpha hydroxysteroid dehydrogenase, NAD+ dependent, chenodeoxycholate specific, periplasmatic
   chenodeoxycholate [periplasm] + Nicotinamide adenine dinucleotide [cytosol] <-> 7-Dehydrochenodeoxycholate [periplasm] + proton [cytosol] + Nicotinamide adenine dinucleotide - reduced [cytosol]

4. Glycodeoxycholate hydrolysis by bile salt hydrolase (EC 3.5.1.24), periplasmatic
   Glycodeoxycholic Acid + Water -> deoxycholic acid + Glycine + proton  (periplasm)

5. rxn03289
   3alpha,7alpha,12alpha,24-Tetrahydroxy-5beta-cholestanoyl-CoA + Nicotinamide adenine dinucleotide <-> 3alpha,7alpha,12alpha-trihydroxy-24-oxo-5beta-cholestan-26-oyl-CoA(4-) + proton + Nicotinamide adenine dinucleotide - reduced  (cytosol)
   Genes: WEY_RS00790 or WEY_RS08510

6. Taurodeoxycholate hydrolysis by bile salt hydrolase (EC 3.5.1.24), periplasmatic
   Water + Taurodeoxycholic acid -> deoxycholic acid + Taurine  (periplasm)

Subsystem: Bile acid metabolism